Glutathione metabolism in Helicobacter pylori GAM252Bi
Subsystem of AGORA2 Helicobacter pylori GAM252Bi, a genome-scale metabolic model of Helicobacter pylori GAM252Bi, version 2.01. It holds 8 reactions and 6 genes.
Reactions are grouped by the subsystem they have in other AGORA2 strains.

reaction | equation | compartment | EC | gene rule | PMID
(5-Glutamyl)-peptide:amino-acid 5-glutamyltransferase | L-3-Cyanoalanine + L-glutamate + H+ <-> gamma-Glutamyl-beta-cyanoalanine + H2O | cytoplasm | 2.3.2.2 | HMPREF1413_RS02575 | -
(5-Glutamyl)-peptide:amino-acid 5-glutamyltransferase | L-3-Cyanoalanine + L-glutamate + 2 H+ -> gamma-Glutamyl-3-aminopropiononitrile + CO2 + H2O | cytoplasm | 2.3.2.2 | HMPREF1413_RS02575 | -
Alanyl Aminopeptidase (Cys-Gly) | L-cysteinylglycine + H2O -> L-cysteine + Glycine | cytoplasm | 3.4.11.1, 3.4.11.2, 3.4.11.23, 3.4.13.-, 3.4.13.18 | HMPREF1413_RS05860 or WP_001018132.1 or HMPREF1413_RS03570 | -
Gamma-Glutamylcysteine Synthetase | ATP + L-cysteine + L-glutamate -> ADP + gamma-L-Glutamyl-L-cysteine + H+ + phosphate | cytoplasm | 6.3.2.2 | - | -
Glutathione Synthetase | ATP + gamma-L-Glutamyl-L-cysteine + Glycine -> ADP + Reduced glutathione + H+ + phosphate | cytoplasm | 6.3.2.3 | - | -
Glutathione:poly(4-glutamyl-cysteinyl)glycine 4-glutamylcysteinyltransferase | (gamma-Glutamylcysteine)n-glycine + Reduced glutathione <-> [Glu(-Cys)]n+1-Gly + Glycine | cytoplasm | - | WP_001949478.1 | -
Gamma-glutamyltransferase | L-cysteinylglycine + L-glutamate -> Reduced glutathione + H2O | cytoplasm | 2.3.2.2 | HMPREF1413_RS02575 | -
trypanothione:hydroperoxide oxidoreductase | N1,N8-Bis(glutathionyl)spermidine + Hydroperoxide <-> H2O + ROH + Trypanothione disulfide | cytoplasm | - | WP_000412964.1 | -